AGORA2 Salmonella enterica subsp enterica serovar Enteritidis str 18569: Primary amine metabolism
Organism: Salmonella enterica subsp enterica serovar Enteritidis str 18569
3 reactions and 3 genes.

reaction | equation | compartment | EC | gene rule | PMID
OPMNHL: Octopamine hydro-lyase (deaminating) | p-Hydroxyphenylethanolamine <-> (4-hydroxyphenyl)acetaldehyde + Ammonium | cytosol | - | WP_001530644.1 or SEE18569_RS07175 | -
FTMAORi: NADH:trimethylamine-N-oxide oxidoreductase, irreversible | FAD + H2O + trimethylamine -> FADH2 + H+ + Trimethylamine N-oxide | cytosol | - | SEE18569_RS00090 | -
NTMAORi: NADH:trimethylamine-N-oxide oxidorductase, irreversible | 2 H+ + NADH + Trimethylamine N-oxide -> H2O + NAD+ + trimethylamine | cytosol | - | SEE18569_RS00090 | -